One subsystem of AGORA 1.03 Staphylococcus cohnii hu-01, a genome-scale metabolic model of Staphylococcus cohnii hu-01: 9 reactions and 12 genes.

reaction | equation | compartment | EC | gene rule | PMID
acetyl-CoA C-acyltransferase (butanoyl-CoA) (r) | Acetyl-CoA + Butanoyl-CoA ⇌ 3-Oxohexanoyl-CoA + CoA | cytosol | 2.3.1.16, 2.3.1.9 | g.213837.CDS.4866 or (g.213837.CDS.3636 or g.213837.CDS.2837 or g.213837.CDS.3896) or (g.213837.CDS.3896 or g.213837.CDS.2837 or g.213837.CDS.3636) | -
acetyl-CoA C-acyltransferase (hexanoyl-CoA) (r) | Acetyl-CoA + Hexanoyl-CoA (n-C6:0CoA) ⇌ 3-Oxooctanoyl-CoA + CoA | cytosol | 2.3.1.9 | g.213837.CDS.4866 or (g.213837.CDS.3896 or g.213837.CDS.2837 or g.213837.CDS.3636) | -
acetyl-CoA C-acyltransferase (octanoyl-CoA) (r) | Acetyl-CoA + Octanoyl-CoA (n-C8:0CoA) ⇌ 3-Oxodecanoyl-CoA + CoA | cytosol | 2.3.1.16, 2.3.1.9 | g.213837.CDS.4866 or (g.213837.CDS.3896 or g.213837.CDS.3636 or g.213837.CDS.2837) | -
acetyl-CoA C-acyltransferase (decanoyl-CoA) (r) | Acetyl-CoA + Decanoyl-CoA (n-C10:0CoA) ⇌ 3-Oxododecanoyl-CoA + CoA | cytosol | 2.3.1.9 | g.213837.CDS.4866 or (g.213837.CDS.3896 or g.213837.CDS.2837 or g.213837.CDS.3636) | -
acetyl-CoA C-acyltransferase (dodecanoyl-CoA) (r) | Acetyl-CoA + Dodecanoyl-CoA (n-C12:0CoA) ⇌ 3-Oxotetradecanoyl-CoA + CoA | cytosol | 2.3.1.16, 2.3.1.9 | g.213837.CDS.4866 or (g.213837.CDS.3636 or g.213837.CDS.2837 or g.213837.CDS.3896) | -
acetyl-CoA C-acyltransferase (tetradecanoyl-CoA) (r) | Acetyl-CoA + Tetradecanoyl-CoA (n-C14:0CoA) ⇌ 3-oxopalmitoyl-CoA(4-) + CoA | cytosol | 2.3.1.155, 2.3.1.16, 2.3.1.9 | g.213837.CDS.4866 or (g.213837.CDS.3896 or g.213837.CDS.3636 or g.213837.CDS.2837) | -
Acetyl Coenzyme A Carboxylase | Acetyl-CoA + ATP + Bicarbonate → ADP + H+ + Malonyl-CoA + phosphate | cytosol | 6.4.1.2 | g.213837.CDS.669 or g.213837.CDS.2668 | -
Malonyl Coenzyme A-Acp Transacylase | acyl carrier protein + Malonyl-CoA ⇌ CoA + Malonyl-[acyl-carrier protein] | cytosol | 2.3.1.-, 2.3.1.0, 2.3.1.39 | g.213837.CDS.22 or g.213837.CDS.165 or g.213837.CDS.4771 | -
Acetyl Coenzyme A Acp Transacylase | acyl carrier protein + Acetyl-CoA ⇌ Acetyl-ACP + CoA | cytosol | 2.3.1.-, 2.3.1.179, 2.3.1.180 | g.213837.CDS.5035 and (g.213837.CDS.5135 or g.213837.CDS.1559) | -

Genes: g.213837.CDS.4866, g.213837.CDS.3636, g.213837.CDS.2837, g.213837.CDS.3896, g.213837.CDS.669, g.213837.CDS.2668, g.213837.CDS.5035, g.213837.CDS.5135, g.213837.CDS.1559, g.213837.CDS.22, g.213837.CDS.165, g.213837.CDS.4771

Subsystem: Fatty acid oxidation